Path2Models BMID000000140899: Butirosin and neomycin biosynthesis
Organism: Streptococcus suis (strain SC84)
3 reactions and 3 genes.
The model assigns no subsystems; reactions are grouped by the KEGG pathway of their KEGG reaction, so a group may be only a fragment of its pathway. Arrows are two-way because the pipeline did not curate directions.

1. ATP:D-glucose 6-phosphotransferase, EC 2.7.1.1, 2.7.1.2
   H(+) + beta-D-glucose 6-phosphate(2-) + ADP <-> ATP + D-glucopyranose  (intracellular)
   Genes: SSUSC84_0738
   KEGG R00299

2. FMNH2:NAD+ oxidoreductase, EC 1.5.1.-, 1.5.1.29, 1.5.1.39, 1.5.1.41, 1.5.1.42
   2 H(+) + NADH(2-) + flavin mononucleotide <-> FMNH2 + NAD(+)  (intracellular)
   Genes: MetaCyc_GJFC_327_MONOMER
   KEGG R05705

3. FMNH2:NADP+ oxidoreductase, EC 1.5.1.-, 1.5.1.29, 1.5.1.38, 1.5.1.39
   2 H(+) + flavin mononucleotide + NADPH <-> FMNH2 + NADP(+)  (intracellular)
   Genes: MetaCyc_GJFC_602_MONOMER
   KEGG R05706